One subsystem of AGORA 1.03 Lactobacillus acidophilus NCFM, a genome-scale metabolic model of Lactobacillus acidophilus NCFM: 7 reactions and 5 genes.

1. acyl-carrier protein synthase, EC 2.7.8.7
   apoprotein + CoA => acyl carrier protein + H+ + adenosine 3,5-bismonophosphate(4-)  (cytosol)
   Genes: 272621.20.peg.257

2. Pantothenate Kinase, EC 2.7.1.33
   ATP + (R)-Pantothenate => D-4-Phosphopantothenate + ADP + H+  (cytosol)
   Genes: 272621.20.peg.1609

3. Phosphopantothenate-Cysteine Ligase, EC 6.3.2, 6.3.2.5
   D-4-Phosphopantothenate + ATP + L-cysteine => N-((R)-4-Phosphopantothenoyl)-L-cysteine + AMP + H+ + Diphosphate  (cytosol)
   Genes: 272621.20.peg.905

4. Phosphopantothenoylcysteine Decarboxylase, EC 4.1.1.36
   N-((R)-4-Phosphopantothenoyl)-L-cysteine + H+ => CO2 + Pantetheine 4-phosphate  (cytosol)
   Genes: 272621.20.peg.905 and 272621.20.peg.905

5. Phosphopantetheine Adenylyltransferase (Ec 2.7.7.3)
   ATP + H+ + Pantetheine 4-phosphate => Dephospho-CoA + Diphosphate  (cytosol)
   Genes: 272621.20.peg.810

6. Dephospho Coenzyme A Kinase, EC 2.7.1.24
   ATP + Dephospho-CoA => ADP + CoA + H+  (cytosol)
   Genes: 272621.20.peg.1488

7. (R)-4-Phosphopantothenate:L-Cysteine Ligase Ec:6.3.2.5
   D-4-Phosphopantothenate + CTP + L-cysteine => N-((R)-4-Phosphopantothenoyl)-L-cysteine + CMP + H+ + Diphosphate  (cytosol)
   Genes: 272621.20.peg.905

Subsystem: CoA synthesis